EMBL GEMs Pyramidobacter piscolens W5455: Vitamins and Cofactor Biosynthesis
Organism: Pyramidobacter piscolens W5455
5 reactions and 3 genes.
The model file names no subsystems; reactions are grouped by the subsystem or pathway that their identifiers have in BiGG, VMH, KEGG or MetaCyc, so a group may be only a fragment of its pathway.

reaction | equation | compartment | EC | gene rule | PMID
HMPK2: Hydroxymethylpyrimidine kinase (CTP) | 4-Amino-5-hydroxymethyl-2-methylpyrimidine + CTP → 4-Amino-2-methyl-5-phosphomethylpyrimidine + CDP + H+ | cytosol | - | WP_009165231.1 | -
HMPK3: Hydroxymethylpyrimidine kinase (UTP) | 4-Amino-5-hydroxymethyl-2-methylpyrimidine + UTP → 4-Amino-2-methyl-5-phosphomethylpyrimidine + H+ + UDP | cytosol | - | WP_009165231.1 | -
HMPK4: Hydroxymethylpyrimidine kinase (GTP) | 4-Amino-5-hydroxymethyl-2-methylpyrimidine + GTP → 4-Amino-2-methyl-5-phosphomethylpyrimidine + GDP + H+ | cytosol | - | WP_009165231.1 | -
MECDPDH4: 2C-methyl-D-erythritol 2,4 cyclodiphosphate dehydratase | 2-C-methyl-D-erythritol 2,4-cyclodiphosphate + H+ + Ferredoxin (reduced form 4:2) → 1-hydroxy-2-methyl-2-(E)-butenyl 4-diphosphate + H2O + Ferredoxin (oxidized form 4:2) | cytosol | - | WP_009164838.1 | -
PPNCL: Phosphopantothenate-cysteine ligase | D-4'-Phosphopantothenate + CTP + L-Cysteine → N-((R)-4-Phosphopantothenoyl)-L-cysteine + CDP + H+ + Phosphate | cytosol | 6.3.2.5 | coaBC [WP_009163703_1] | -